Flagellar assembly - Pseudomonas sp. Lz4W
KEGG pathway pslz02040
Organism: Pseudomonas sp. Lz4W (Prokaryotes > Bacteria > other Gammaproteobacteria > Pseudomonas)
Genes are placed on KEGG's reference pathway by orthology. The organism may not use every step.
Only part of this genome's gene assignments is listed here.
Class: Cellular Processes > Cell motility

Genes
flgB (B195_016435): flagellar basal-body rod protein FlgB [K02387]
B195_014925: flagellar hook-basal body complex protein FliE [K02408]
fliI (B195_014905): flagellum-specific ATP synthase [K02412; EC 7.4.2.8]
